Path2Models BMID000000140791: Streptomycin biosynthesis
Organism: Orientia tsutsugamushi (strain Boryong)
1 reaction and 1 gene.
The model assigns no subsystems; reactions are grouped by the KEGG pathway of their KEGG reaction, so a group may be only a fragment of its pathway. Arrows are two-way because the pipeline did not curate directions.

1. 1D-myo-Inositol 3-phosphate phosphohydrolase, EC 3.1.3.25
   H2O + 1D-myo-inositol 3-phosphate(2-) <-> myo-inositol + phosphate  (intracellular)
   Genes: OTBS_0946